Metabolic pathways - Candidatus Methylopumilus turicensis (part 5 of 5)
KEGG pathway mbac01100
Organism: Candidatus Methylopumilus turicensis (Prokaryotes > Bacteria > Betaproteobacteria > Methylopumilus)
The steps and any description are KEGG's general ones. This genome's genes are matched to them by orthology.

Further reactions
* CTP <=> CMP. CTP + H2O <=> CMP + Diphosphate (R00515, EC 3.6.1.-). Catalysed by nucleoside triphosphate pyrophosphatase: BN1209_0465.
* CMP <=> Cytidine. CMP + H2O <=> Cytidine + Orthophosphate (R00511, EC 3.1.3.5). Catalysed by 5'/3'-nucleotidase: surE.
* Cytidine <=> Cytosine. Cytidine + Orthophosphate <=> Cytosine + alpha-D-Ribose 1-phosphate (R02296, EC 2.4.2.2). Catalysed by purine/pyrimidine-nucleoside phosphorylase: BN1209_0997.
* CDP <=> CMP. ATP + CMP <=> ADP + CDP (R00512, EC 2.7.4.25). Catalysed by CMP/dCMP kinase: cmk (BN1209_0591).
* dCTP <=> dUTP. dCTP + H2O <=> dUTP + Ammonia (R02325, EC 3.5.4.13). Catalysed by dCTP deaminase: dcd (BN1209_0579).
* dUDP <=> dUMP. ATP + dUMP <=> ADP + dUDP (R02098, EC 2.7.4.9). Catalysed by dTMP kinase: tmk.
* L-Serine <=> 5,10-Methylenetetrahydromethanopterin. L-Serine + 5,6,7,8-Tetrahydromethanopterin <=> 5,10-Methylenetetrahydromethanopterin + Glycine + H2O (R09099, EC 2.1.2.1). Catalysed by glycine hydroxymethyltransferase: glyA.
* N-Acetyl-D-glucosamine <=> N-Acetyl-alpha-D-glucosamine 1-phosphate. N-Acetyl-D-glucosamine + ATP <=> N-Acetyl-alpha-D-glucosamine 1-phosphate + ADP (R08968, EC 2.7.1.162, 2.7.1.-). Catalysed by N-acetylmuramate 1-kinase: BN1209_0435.
* Chitobiose <=> N-Acetyl-D-glucosamine. Chitobiose + H2O <=> 2 N-Acetyl-D-glucosamine (R00022, EC 3.2.1.52). Catalysed by beta-N-acetylhexosaminidase: nagZ (BN1209_1065).
* Uroporphyrinogen I <=> Coproporphyrinogen I. Uroporphyrinogen I <=> Coproporphyrinogen I + 4 CO2 (R04972, EC 4.1.1.37). Catalysed by uroporphyrinogen decarboxylase: hemE.
* Hydroxyproline <=> L-1-Pyrroline-3-hydroxy-5-carboxylate. Hydroxyproline + NAD+ <=> L-1-Pyrroline-3-hydroxy-5-carboxylate + NADH + H+ (R03291, EC 1.5.1.2). Catalysed by pyrroline-5-carboxylate reductase: proC.
* Hydroxyproline <=> L-1-Pyrroline-3-hydroxy-5-carboxylate. Hydroxyproline + NADP+ <=> L-1-Pyrroline-3-hydroxy-5-carboxylate + NADPH + H+ (R03293, EC 1.5.1.2). Catalysed by pyrroline-5-carboxylate reductase: proC.
* alpha-D-Ribose 1-phosphate <=> D-Ribose 5-phosphate (R01057, EC 5.4.2.2). Catalysed by phosphoglucomutase: pgm; phosphomannomutase / phosphoglucomutase: pgm.
* UMP <=> UTP. UTP + H2O <=> UMP + Diphosphate (R00662, EC 3.6.1.-). Catalysed by nucleoside triphosphate pyrophosphatase: BN1209_0465.
* UMP <=> Uridine. UMP + H2O <=> Uridine + Orthophosphate (R00963, EC 3.1.3.5). Catalysed by 5'/3'-nucleotidase: surE.
* UMP <=> Uracil. UMP + Diphosphate <=> Uracil + 5-Phospho-alpha-D-ribose 1-diphosphate (R00966, EC 2.4.2.9). Catalysed by pyrimidine operon attenuation protein / uracil phosphoribosyltransferase: pyrR (BN1209_0477).
* Thiamin diphosphate <=> Thiamin monophosphate. Thiamin diphosphate + H2O <=> Thiamin monophosphate + Orthophosphate (R00615, EC 3.6.1.-). Catalysed by ribosome biogenesis GTPase / thiamine phosphate phosphatase: rsgA.
* Thiamin diphosphate <=> Thiamin triphosphate. Thiamin diphosphate + ADP <=> Thiamin triphosphate + AMP (R11319, EC 2.7.4.3). Catalysed by adenylate kinase: adk.
* Inositol 1-phosphate <=> myo-Inositol. Inositol 1-phosphate + H2O <=> myo-Inositol + Orthophosphate (R01185, EC 3.1.3.25). Catalysed by myo-inositol-1(or 4)-monophosphatase: suhB.
* Menaquinone <=> Menaquinol. Menaquinone + H+ + NADH <=> Menaquinol + NAD+ (R02964, EC 1.6.5.2). Catalysed by NAD(P)H dehydrogenase (quinone): BN1209_1052.
* 2-Polyprenyl-6-methoxyphenol <=> 2-Polyprenyl-6-methoxy-1,4-benzoquinone. 2-Polyprenyl-6-methoxyphenol + Oxygen <=> 2-Polyprenyl-6-methoxy-1,4-benzoquinone + H2O (R08773, EC 1.14.13.-). Catalysed by 2-octaprenyl-6-methoxyphenol hydroxylase: BN1209_0439.
* 2-Polyprenyl-6-methoxy-1,4-benzoquinone <=> 2-Polyprenyl-3-methyl-6-methoxy-1,4-benzoquinone. 2-Polyprenyl-6-methoxy-1,4-benzoquinone + S-Adenosyl-L-methionine <=> 2-Polyprenyl-3-methyl-6-methoxy-1,4-benzoquinone + S-Adenosyl-L-homocysteine (R08774). Catalysed by demethylmenaquinone methyltransferase / 2-methoxy-6-polyprenyl-1,4-benzoquinol methylase: ubiE.
* 2-Polyprenyl-3-methyl-6-methoxy-1,4-benzoquinone <=> 2-Polyprenyl-3-methyl-5-hydroxy-6-methoxy-1,4-benzoquinone. 2-Polyprenyl-3-methyl-6-methoxy-1,4-benzoquinone + Reduced acceptor + Oxygen <=> 2-Polyprenyl-3-methyl-5-hydroxy-6-methoxy-1,4-benzoquinone + Acceptor + H2O (R08775, EC 1.14.13.-). Catalysed by 3-demethoxyubiquinol 3-hydroxylase: coq.
* meso-2,6-Diaminoheptanedioate <=> UDP-N-acetylmuramoyl-L-alanyl-gamma-D-glutamyl-meso-2,6-diaminopimelate. ATP + UDP-N-acetylmuramoyl-L-alanyl-D-glutamate + meso-2,6-Diaminoheptanedioate <=> ADP + Orthophosphate + UDP-N-acetylmuramoyl-L-alanyl-gamma-D-glutamyl-meso-2,6-diaminopimelate (R02788, EC 6.3.2.13). Catalysed by UDP-N-acetylmuramoyl-L-alanyl-D-glutamate--2,6-diaminopimelate ligase: murE (BN1209_1537).
* UDP-N-acetylmuramoyl-L-alanyl-gamma-D-glutamyl-meso-2,6-diaminopimelate <=> UDP-N-acetylmuramoyl-L-alanyl-D-glutamyl-6-carboxy-L-lysyl-D-alanyl-D-alanine. ATP + UDP-N-acetylmuramoyl-L-alanyl-gamma-D-glutamyl-meso-2,6-diaminopimelate + D-Alanyl-D-alanine <=> ADP + Orthophosphate + UDP-N-acetylmuramoyl-L-alanyl-D-glutamyl-6-carboxy-L-lysyl-D-alanyl-D-alanine (R04617, EC 6.3.2.10). Catalysed by UDP-N-acetylmuramoyl-tripeptide--D-alanyl-D-alanine ligase: murF (BN1209_1536).
* UDP-N-acetylmuramoyl-L-alanyl-D-glutamyl-6-carboxy-L-lysyl-D-alanyl-D-alanine <=> Undecaprenyl-diphospho-N-acetylmuramoyl-L-alanyl-D-glutamyl-meso-2,6-diaminopimeloyl-D-alanyl-D-alanine. UDP-N-acetylmuramoyl-L-alanyl-D-glutamyl-6-carboxy-L-lysyl-D-alanyl-D-alanine + di-trans,poly-cis-Undecaprenyl phosphate <=> UMP + Undecaprenyl-diphospho-N-acetylmuramoyl-L-alanyl-D-glutamyl-meso-2,6-diaminopimeloyl-D-alanyl-D-alanine (R05630, EC 2.7.8.13). Catalysed by phospho-N-acetylmuramoyl-pentapeptide-transferase: mraY (BN1209_1535).
* Undecaprenyl-diphospho-N-acetylmuramoyl-L-alanyl-D-glutamyl-meso-2,6-diaminopimeloyl-D-alanyl-D-alanine <=> Undecaprenyl-diphospho-N-acetylmuramoyl-(N-acetylglucosamine)-L-alanyl-D-glutamyl-meso-2,6-diaminopimeloyl-D-alanyl-D-alanine. Undecaprenyl-diphospho-N-acetylmuramoyl-L-alanyl-D-glutamyl-meso-2,6-diaminopimeloyl-D-alanyl-D-alanine + UDP-N-acetyl-alpha-D-glucosamine <=> Undecaprenyl-diphospho-N-acetylmuramoyl-(N-acetylglucosamine)-L-alanyl-D-glutamyl-meso-2,6-diaminopimeloyl-D-alanyl-D-alanine + UDP (R05032, EC 2.4.1.227). Catalysed by UDP-N-acetylglucosamine--N-acetylmuramyl-(pentapeptide) pyrophosphoryl-undecaprenol N-acetylglucosamine transferase: murG (BN1209_1532).
* O-Succinyl-L-homoserine <=> L-Homocysteine. O-Succinyl-L-homoserine + Hydrogen sulfide <=> L-Homocysteine + Succinate (R01288, EC 2.5.1.-). Catalysed by O-succinylhomoserine sulfhydrylase: metZ (BN1209_0979).
* Nicotinate D-ribonucleotide <=> Nicotinate D-ribonucleoside. Nicotinate D-ribonucleotide + H2O <=> Nicotinate D-ribonucleoside + Orthophosphate (R03346, EC 3.1.3.5). Catalysed by 5'/3'-nucleotidase: surE.
* NAD+ <=> NADP+. ATP + NAD+ <=> ADP + NADP+ (R00104, EC 2.7.1.23). Catalysed by NAD+ kinase: yfjB (BN1209_1294).
* dGDP <=> dGMP. ATP + dGMP <=> ADP + dGDP (R02090, EC 2.7.4.8). Catalysed by guanylate kinase: gmk.
* dCDP <=> dCMP. ATP + dCMP <=> ADP + dCDP (R01665, EC 2.7.4.25). Catalysed by CMP/dCMP kinase: cmk.
* L-Alanine <=> D-Alanine (R00401, EC 5.1.1.1). Catalysed by alanine racemase: alr (BN1209_0784).
* Formylmethanofuran <=> Formate. Formylmethanofuran + H2O <=> Formate + Methanofuran (R08060, EC 1.2.7.12). Catalysed by formylmethanofuran dehydrogenase subunit A: fhcA; formylmethanofuran dehydrogenase subunit B: fwdB; formylmethanofuran dehydrogenase subunit C: BN1209_0740.
* Formate <=> CO2. Formate + NAD+ <=> H+ + CO2 + NADH (R00519, EC 1.17.1.9). Catalysed by formate dehydrogenase major subunit: BN1209_0677; formate dehydrogenase iron-sulfur subunit: BN1209_0676; formate dehydrogenase subunit delta: BN1209_0679; formate dehydrogenase subunit gamma: BN1209_0675.
* 5,10-Methenyltetrahydromethanopterin <=> 5,10-Methylenetetrahydromethanopterin. 5,10-Methylenetetrahydromethanopterin + NADP+ <=> 5,10-Methenyltetrahydromethanopterin + NADPH (R08059, EC 1.5.1.-). Catalysed by methylene-tetrahydromethanopterin dehydrogenase: mtdB (BN1209_0745).
* Indole <=> L-Tryptophan. L-Serine + Indole <=> L-Tryptophan + H2O (R00674, EC 4.2.1.20). Catalysed by tryptophan synthase alpha chain: trpA; tryptophan synthase beta chain: trpB.
* Pyridoxal phosphate <=> Pyridoxamine phosphate. Pyridoxamine phosphate + H2O + Oxygen <=> Pyridoxal phosphate + Ammonia + Hydrogen peroxide (R00277, EC 1.4.3.5). Catalysed by pyridoxamine 5'-phosphate oxidase: BN1209_0075.
* Thymine <=> Thymidine. Thymidine + Orthophosphate <=> Thymine + 2-Deoxy-D-ribose 1-phosphate (R01570, EC 2.4.2.2). Catalysed by purine/pyrimidine-nucleoside phosphorylase: BN1209_0997.
* dTTP <=> dTMP. dTTP + H2O <=> dTMP + Diphosphate (R11323, EC 3.6.1.-). Catalysed by nucleoside triphosphate pyrophosphatase: BN1209_0465.
* Thymidine <=> dTMP. dTMP + H2O <=> Thymidine + Orthophosphate (R01569, EC 3.1.3.5). Catalysed by 5'/3'-nucleotidase: surE.
* 7,8-Diaminononanoate <=> 8-Amino-7-(carboxyamino)nonanoate. 7,8-Diaminononanoate + CO2 <=> 8-Amino-7-(carboxyamino)nonanoate (R12933, EC 6.3.3.3). Catalysed by dethiobiotin synthetase: bioD.
* Biotin <=> Biotinyl-5'-AMP. ATP + Biotin <=> Diphosphate + Biotinyl-5'-AMP (R01074, EC 6.3.4.15). Catalysed by BirA family transcriptional regulator, biotin operon repressor / biotin---[acetyl-CoA-carboxylase] ligase: BN1209_1276.
* Biotinyl-5'-AMP <=> Holo-[carboxylase]. Biotinyl-5'-AMP + Apo-[carboxylase] <=> AMP + Holo-[carboxylase] (R05145, EC 6.3.4.15). Catalysed by BirA family transcriptional regulator, biotin operon repressor / biotin---[acetyl-CoA-carboxylase] ligase: BN1209_1276.
* Urea <=> Urea-1-carboxylate. ATP + Urea + HCO3- <=> ADP + Orthophosphate + Urea-1-carboxylate (R00774, EC 6.3.4.6). Catalysed by urea/guanidine carboxylase: BN1209_1702.
* Urea-1-carboxylate <=> CO2. Urea-1-carboxylate + H2O <=> 2 CO2 + 2 Ammonia (R00005, EC 3.5.1.54). Catalysed by allophanate hydrolase: BN1209_1701.
* HCO3- <=> CO2. HCO3- + H+ <=> CO2 + H2O (R10092, EC 4.2.1.1). Catalysed by carbonic anhydrase: BN1209_1507.
* S-Adenosyl-L-homocysteine <=> S-Inosyl-L-homocysteine. S-Adenosyl-L-homocysteine + H2O <=> S-Inosyl-L-homocysteine + Ammonia (R00193, EC 3.5.4.28). Catalysed by 5-methylthioadenosine/S-adenosylhomocysteine deaminase: mtaD.
* 7,8-Dihydrobiopterin <=> Biopterin. 7,8-Dihydrobiopterin + NADP+ <=> Biopterin + NADPH + H+ (R12644, EC 1.5.1.33). Catalysed by pteridine reductase: BN1209_0181.
* Tetrahydrobiopterin <=> Biopterin. Tetrahydrobiopterin + 2 NADP+ <=> Biopterin + 2 NADPH + 2 H+ (R01812, EC 1.5.1.33). Catalysed by pteridine reductase: BN1209_0181.
* 4a-Hydroxytetrahydrobiopterin <=> Dihydrobiopterin. 4a-Hydroxytetrahydrobiopterin <=> Dihydrobiopterin + H2O (R04734, EC 4.2.1.96). Catalysed by 4a-hydroxytetrahydrobiopterin dehydratase: BN1209_0778.
* Tetrahydrobiopterin <=> 7,8-Dihydrobiopterin. Tetrahydrobiopterin + NADP+ <=> 7,8-Dihydrobiopterin + NADPH + H+ (R11765, EC 1.5.1.3, 1.5.1.33). Catalysed by dihydrofolate reductase: dfrA; pteridine reductase: BN1209_0181.
* O-Acetyl-L-serine <=> S-Sulfo-L-cysteine. O-Acetyl-L-serine + Thiosulfate <=> S-Sulfo-L-cysteine + Acetate (R03132, EC 2.5.1.144). Catalysed by S-sulfo-L-cysteine synthase (O-acetyl-L-serine-dependent): cysM (BN1209_0654).
* L-2,4-Diaminobutanoate <=> 1,3-Diaminopropane. L-2,4-Diaminobutanoate <=> 1,3-Diaminopropane + CO2 (R07650, EC 4.1.1.86). Catalysed by L-2,4-diaminobutyrate decarboxylase: gadB (BN1209_1178).
* 5,6,7,8-Tetrahydromethanopterin + Formaldehyde <=> 5,10-Methylenetetrahydromethanopterin. 5,6,7,8-Tetrahydromethanopterin + Formaldehyde <=> 5,10-Methylenetetrahydromethanopterin + H2O (R08058, EC 4.2.1.147). Catalysed by 5,6,7,8-tetrahydromethanopterin hydro-lyase: BN1209_1682.
* Molybdoenzyme molybdenum cofactor <=> Guanylyl molybdenum cofactor. Molybdoenzyme molybdenum cofactor + GTP <=> Guanylyl molybdenum cofactor + Diphosphate (R11581, EC 2.7.7.77). Catalysed by molybdenum cofactor guanylyltransferase: mobA (BN1209_1559).
* Propanoate <=> Propanoyl-CoA. ATP + Propanoate + CoA <=> AMP + Diphosphate + Propanoyl-CoA (R00925, EC 6.2.1.1). Catalysed by acetyl-CoA synthetase: acs, BN1209_0544.
* myo-Inositol 4-phosphate <=> myo-Inositol. myo-Inositol 4-phosphate + H2O <=> myo-Inositol + Orthophosphate (R01186, EC 3.1.3.25). Catalysed by myo-inositol-1(or 4)-monophosphatase: suhB.
* 3'-Phosphoadenylyl sulfate <=> Adenylyl sulfate. 3'-Phosphoadenylyl sulfate + H2O <=> Adenylyl sulfate + Orthophosphate (R00508, EC 3.1.3.7). Catalysed by 3'(2'), 5'-bisphosphate nucleotidase: cysQ (BN1209_1173).
* sn-Glycerol 3-phosphate <=> Glycerone phosphate. sn-Glycerol 3-phosphate + NAD+ <=> Glycerone phosphate + NADH + H+ (R00842, EC 1.1.1.94). Catalysed by glycerol-3-phosphate dehydrogenase (NAD(P)+): gpsA (BN1209_0386).
* sn-Glycerol 3-phosphate <=> Glycerone phosphate. sn-Glycerol 3-phosphate + NADP+ <=> Glycerone phosphate + NADPH + H+ (R00844, EC 1.1.1.94). Catalysed by glycerol-3-phosphate dehydrogenase (NAD(P)+): gpsA.
* sn-Glycerol 3-phosphate <=> 1-Acyl-sn-glycerol 3-phosphate. Acyl phosphate + sn-Glycerol 3-phosphate <=> 1-Acyl-sn-glycerol 3-phosphate + Orthophosphate (R12241, EC 2.3.1.275). Catalysed by acyl phosphate:glycerol-3-phosphate acyltransferase: plsY (BN1209_1587).
* 1,2-Diacyl-sn-glycerol <=> Phosphatidate. ATP + 1,2-Diacyl-sn-glycerol <=> ADP + Phosphatidate (R02240, EC 2.7.1.107). Catalysed by diacylglycerol kinase (ATP): dgkA (BN1209_0496).
* 1,2-Diacyl-sn-glycerol <=> 1,2-Diacyl-3-alpha-D-glucosyl-sn-glycerol. UDP-glucose + 1,2-Diacyl-sn-glycerol <=> UDP + 1,2-Diacyl-3-alpha-D-glucosyl-sn-glycerol (R10850, EC 2.4.1.337). Catalysed by 1,2-diacylglycerol 3-alpha-glucosyltransferase: BN1209_0497.
* Ethanolamine <=> Acetaldehyde. Ethanolamine <=> Acetaldehyde + Ammonia (R00749, EC 4.3.1.7). Catalysed by ethanolamine ammonia-lyase large subunit: eutB (BN1209_1698); ethanolamine ammonia-lyase small subunit: eutC (BN1209_1697).
* Phosphatidylglycerophosphate <=> Phosphatidylglycerol. Phosphatidylglycerophosphate + H2O <=> Phosphatidylglycerol + Orthophosphate (R02029, EC 3.1.3.27). Catalysed by phosphatidylglycerophosphatase A: pgpA (BN1209_1385).
* CDP-diacylglycerol + Phosphatidylglycerol <=> Cardiolipin. Phosphatidylglycerol + CDP-diacylglycerol <=> Cardiolipin + CMP (R02030, EC 2.7.8.41). Catalysed by cardiolipin synthase (CMP-forming): pgsA (BN1209_1042).
* Cardiolipin <=> Phosphatidylglycerol. 2 Phosphatidylglycerol <=> Cardiolipin + Glycerol (R07390, EC 2.7.8.-). Catalysed by cardiolipin synthase A/B: BN1209_1631.
* D-Glucose 6-phosphate <=> D-Fructose 6-phosphate (R00771, EC 5.3.1.9). Catalysed by glucose-6-phosphate isomerase: pgi.
* Cys-Gly <=> Glycine + L-Cysteine. Cys-Gly + H2O <=> L-Cysteine + Glycine (R00899, EC 3.4.11.1). Catalysed by leucyl aminopeptidase: pepA (BN1209_0173), BN1209_1268.
* Glutathione <=> R-S-Glutathione. RX + Glutathione <=> Halide + R-S-Glutathione (R03522, EC 2.5.1.18). Catalysed by glutathione S-transferase: BN1209_0461, BN1209_0664, BN1209_1472.
* R-S-Cysteinylglycine <=> S-Substituted L-cysteine. R-S-Cysteinylglycine + H2O <=> S-Substituted L-cysteine + Glycine (R04951, EC 3.4.11.1). Catalysed by leucyl aminopeptidase: pepA, BN1209_1268.
* Glutathione disulfide <=> Glutathione. Hydrogen peroxide + 2 Glutathione <=> Glutathione disulfide + 2 H2O (R00274, EC 1.11.1.9). Catalysed by glutathione peroxidase: BN1209_0819.
* L-Fuculose 1-phosphate <=> Glycerone phosphate. L-Fuculose 1-phosphate <=> Glycerone phosphate + (S)-Lactaldehyde (R02262, EC 4.1.2.17). Catalysed by L-fuculose-phosphate aldolase: fucA.
* Peptide <=> L-Proline. Peptide + H2O <=> L-Proline + Peptide (R00135, EC 3.4.11.5). Catalysed by proline iminopeptidase: pip (BN1209_1577).
* 4-Hydroxy-2-oxoglutarate <=> Glyoxylate. 4-Hydroxy-2-oxoglutarate <=> Pyruvate + Glyoxylate (R00470, EC 4.1.3.42). Catalysed by 2-dehydro-3-deoxyphosphogluconate aldolase / (4S)-4-hydroxy-2-oxoglutarate aldolase: eda.
* ITP <=> IMP. ITP + H2O <=> IMP + Diphosphate (R00720, EC 3.6.1.66). Catalysed by XTP/dITP diphosphohydrolase: yggV.
* ITP <=> IDP. ATP + IDP <=> ADP + ITP (R00722, EC 2.7.4.6). Catalysed by nucleoside-diphosphate kinase: ndk.
* ADP-ribose <=> D-Ribose 5-phosphate. ADP-ribose + H2O <=> AMP + D-Ribose 5-phosphate (R01054, EC 3.6.1.13, 3.6.1.-). Catalysed by ADP-ribose diphosphatase: BN1209_1180.
* Acyl-[acyl-carrier protein] <=> trans-2,3-Dehydroacyl-[acyl-carrier protein]. Acyl-[acyl-carrier protein] + NADP+ <=> trans-2,3-Dehydroacyl-[acyl-carrier protein] + NADPH + H+ (R01404, EC 1.3.1.10). Catalysed by enoyl-[acyl-carrier protein] reductase I: fabI.
* D-Xylose <=> D-Xylonolactone. D-Xylose + NAD+ <=> D-Xylonolactone + NADH + H+ (R01429, EC 1.1.1.121, 1.1.1.175). Catalysed by D-xylose 1-dehydrogenase (NADP+, D-xylono-1,5-lactone-forming): mviM (BN1209_1717).
* D-Xylose <=> D-Xylonolactone. D-Xylose + NADP+ <=> D-Xylonolactone + NADPH + H+ (R01430, EC 1.1.1.179). Catalysed by D-xylose 1-dehydrogenase (NADP+, D-xylono-1,5-lactone-forming): mviM.
* Cob(I)alamin <=> Cobamide coenzyme. ATP + Cob(I)alamin <=> Triphosphate + Cobamide coenzyme (R01492, EC 2.5.1.17). Catalysed by cob(I)alamin adenosyltransferase: yvqK.
* Deoxycytidine <=> dCMP. dCMP + H2O <=> Deoxycytidine + Orthophosphate (R01664, EC 3.1.3.5). Catalysed by 5'/3'-nucleotidase: surE.
* Pyridoxal <=> Pyridoxamine. Pyridoxamine + H2O + Oxygen <=> Pyridoxal + Ammonia + Hydrogen peroxide (R01710, EC 1.4.3.5). Catalysed by pyridoxamine 5'-phosphate oxidase: BN1209_0075.
* Pyridoxal <=> Pyridoxine. Pyridoxine + Oxygen <=> Pyridoxal + Hydrogen peroxide (R01711, EC 1.4.3.5). Catalysed by pyridoxamine 5'-phosphate oxidase: BN1209_0075.
* (R)-S-Lactoylglutathione <=> (R)-Lactate. (R)-S-Lactoylglutathione + H2O <=> Glutathione + (R)-Lactate (R01736, EC 3.1.2.6). Catalysed by hydroxyacylglutathione hydrolase: gloB (BN1209_1015).
* O-Acetyl-L-homoserine <=> L-Homoserine. Acetyl-CoA + L-Homoserine <=> CoA + O-Acetyl-L-homoserine (R01776, EC 2.3.1.31). Catalysed by homoserine O-acetyltransferase/O-succinyltransferase: metX.
* Nicotinamide-beta-riboside <=> Nicotinamide D-ribonucleotide. Nicotinamide D-ribonucleotide + H2O <=> Nicotinamide-beta-riboside + Orthophosphate (R02323, EC 3.1.3.5). Catalysed by 5'/3'-nucleotidase: surE.
* Nicotinamide D-ribonucleotide <=> NAD+. ATP + Nicotinamide D-ribonucleotide <=> Diphosphate + NAD+ (R00137, EC 2.7.7.18). Catalysed by nicotinate-nucleotide adenylyltransferase: nadD.
* Nicotinamide D-ribonucleotide <=> Nicotinate D-ribonucleotide. Nicotinamide D-ribonucleotide + H2O <=> Nicotinate D-ribonucleotide + Ammonia (R02322, EC 3.5.1.42). Catalysed by nicotinamide-nucleotide amidase: ygaD (BN1209_1386).
* Deoxyuridine <=> dUMP. dUMP + H2O <=> Deoxyuridine + Orthophosphate (R02102, EC 3.1.3.5). Catalysed by 5'/3'-nucleotidase: surE.
* (R)-S-Lactoylglutathione <=> Methylglyoxal. (R)-S-Lactoylglutathione <=> Glutathione + Methylglyoxal (R02530, EC 4.4.1.5). Catalysed by lactoylglutathione lyase: gloA (BN1209_1318).
* beta-D-Fructose 6-phosphate <=> alpha-D-Glucose 6-phosphate. alpha-D-Glucose 6-phosphate <=> beta-D-Fructose 6-phosphate (R02740, EC 5.3.1.9). Catalysed by glucose-6-phosphate isomerase: pgi.
* 3-Oxoacyl-[acyl-carrier protein] <=> (3R)-3-Hydroxyacyl-[acyl-carrier protein]. (3R)-3-Hydroxyacyl-[acyl-carrier protein] + NADP+ <=> 3-Oxoacyl-[acyl-carrier protein] + NADPH + H+ (R02767, EC 1.1.1.100). Catalysed by 3-oxoacyl-[acyl-carrier protein] reductase: fabG.
* (3R)-3-Hydroxyacyl-[acyl-carrier protein] <=> trans-2,3-Dehydroacyl-[acyl-carrier protein]. (3R)-3-Hydroxyacyl-[acyl-carrier protein] <=> trans-2,3-Dehydroacyl-[acyl-carrier protein] + H2O (R10208, EC 4.2.1.59). Catalysed by 3-hydroxyacyl-[acyl-carrier protein] dehydratase / trans-2-decenoyl-[acyl-carrier protein] isomerase: fabA; 3-hydroxyacyl-[acyl-carrier-protein] dehydratase: fabZ.
* UDP-N-acetylmuramoyl-L-alanine <=> UDP-N-acetylmuramoyl-L-alanyl-D-glutamate. ATP + UDP-N-acetylmuramoyl-L-alanine + D-Glutamate <=> ADP + Orthophosphate + UDP-N-acetylmuramoyl-L-alanyl-D-glutamate (R02783, EC 6.3.2.9). Catalysed by UDP-N-acetylmuramoylalanine--D-glutamate ligase: murD (BN1209_1534).
* UDP-N-acetylmuramoyl-L-alanyl-gamma-D-glutamyl-L-lysine <=> UDPMurNAc(oyl-L-Ala-D-gamma-Glu-L-Lys-D-Ala-D-Ala). ATP + UDP-N-acetylmuramoyl-L-alanyl-gamma-D-glutamyl-L-lysine + D-Alanyl-D-alanine <=> ADP + Orthophosphate + UDPMurNAc(oyl-L-Ala-D-gamma-Glu-L-Lys-D-Ala-D-Ala) (R04573, EC 6.3.2.10). Catalysed by UDP-N-acetylmuramoyl-tripeptide--D-alanyl-D-alanine ligase: murF.
* UDPMurNAc(oyl-L-Ala-D-gamma-Glu-L-Lys-D-Ala-D-Ala) <=> MurAc(oyl-L-Ala-D-gamma-Glu-L-Lys-D-Ala-D-Ala)-diphospho-undecaprenol. UDPMurNAc(oyl-L-Ala-D-gamma-Glu-L-Lys-D-Ala-D-Ala) + di-trans,poly-cis-Undecaprenyl phosphate <=> UMP + MurAc(oyl-L-Ala-D-gamma-Glu-L-Lys-D-Ala-D-Ala)-diphospho-undecaprenol (R05629, EC 2.7.8.13). Catalysed by phospho-N-acetylmuramoyl-pentapeptide-transferase: mraY.
* MurAc(oyl-L-Ala-D-gamma-Glu-L-Lys-D-Ala-D-Ala)-diphospho-undecaprenol <=> Undecaprenyl-diphospho-N-acetylmuramoyl-(N-acetylglucosamine)-L-alanyl-gamma-D-glutamyl-L-lysyl-D-alanyl-D-alanine. MurAc(oyl-L-Ala-D-gamma-Glu-L-Lys-D-Ala-D-Ala)-diphospho-undecaprenol + UDP-N-acetyl-alpha-D-glucosamine <=> Undecaprenyl-diphospho-N-acetylmuramoyl-(N-acetylglucosamine)-L-alanyl-gamma-D-glutamyl-L-lysyl-D-alanyl-D-alanine + UDP (R05662, EC 2.4.1.227). Catalysed by UDP-N-acetylglucosamine--N-acetylmuramyl-(pentapeptide) pyrophosphoryl-undecaprenol N-acetylglucosamine transferase: murG.
* XTP <=> Xanthosine 5'-phosphate. XTP + H2O <=> Xanthosine 5'-phosphate + Diphosphate (R02720, EC 3.6.1.66). Catalysed by XTP/dITP diphosphohydrolase: yggV.
* Pantetheine <=> Pantetheine 4'-phosphate. ATP + Pantetheine <=> ADP + Pantetheine 4'-phosphate (R02971, EC 2.7.1.33). Catalysed by type III pantothenate kinase: coaX.
* UDP-N-acetylmuramoyl-L-alanine <=> UDP-N-acetylmuramate. ATP + UDP-N-acetylmuramate + L-Alanine <=> ADP + Orthophosphate + UDP-N-acetylmuramoyl-L-alanine (R03193, EC 6.3.2.8). Catalysed by UDP-N-acetylmuramate--alanine ligase: murC (BN1209_1531).
* 3'-AMP <=> Adenosine. 3'-AMP + H2O <=> Adenosine + Orthophosphate (R01562, EC 3.1.3.6). Catalysed by 5'/3'-nucleotidase: surE.
* 3'-UMP <=> Uridine. 3'-UMP + H2O <=> Uridine + Orthophosphate (R01877, EC 3.1.3.6). Catalysed by 5'/3'-nucleotidase: surE.
* Carbamate <=> Carbamoyl phosphate. ATP + Carbamate <=> ADP + Carbamoyl phosphate (R01395, EC 6.3.5.5). Catalysed by carbamoyl-phosphate synthase large subunit: carB; carbamoyl-phosphate synthase small subunit: carA.
* Glutaminyl-tRNA <=> L-Glutamine. ATP + L-Glutamine + tRNA(Gln) <=> AMP + Diphosphate + Glutaminyl-tRNA (R03652, EC 6.1.1.18). Catalysed by glutaminyl-tRNA synthetase: glnS (BN1209_1277).
* Phylloquinone <=> Phylloquinol. Phylloquinone + NADH + H+ <=> Phylloquinol + NAD+ (R03816, EC 1.6.5.2). Catalysed by NAD(P)H dehydrogenase (quinone): BN1209_1052.
* Glutaminyl-tRNA <=> L-Glutamyl-tRNA(Gln). Glutaminyl-tRNA + L-Glutamate + Orthophosphate + ADP <=> L-Glutamyl-tRNA(Gln) + L-Glutamine + ATP + H2O (R03905, EC 6.3.5.7). Catalysed by aspartyl-tRNA(Asn)/glutamyl-tRNA(Gln) amidotransferase subunit A: gatA (BN1209_1730); aspartyl-tRNA(Asn)/glutamyl-tRNA(Gln) amidotransferase subunit B: gatB (BN1209_1731); aspartyl-tRNA(Asn)/glutamyl-tRNA(Gln) amidotransferase subunit C: gatC (BN1209_1729).
* 3'-CMP <=> Cytidine. 3'-CMP + H2O <=> Cytidine + Orthophosphate (R02370, EC 3.1.3.6). Catalysed by 5'/3'-nucleotidase: surE.
* L-Selenocystathionine <=> Selenohomocysteine. L-Selenocystathionine + H2O <=> Selenohomocysteine + Ammonia + Pyruvate (R04941, EC 4.4.1.13). Catalysed by cysteine-S-conjugate beta-lyase: BN1209_1406.
* Selenohomocysteine <=> L-Selenomethionine. Selenohomocysteine + 5-Methyltetrahydropteroyltri-L-glutamate <=> L-Selenomethionine + Tetrahydropteroyltri-L-glutamate (R09365, EC 2.1.1.13). Catalysed by 5-methyltetrahydrofolate--homocysteine methyltransferase: metH.
* L-Selenomethionine <=> Selenomethionyl-tRNA(Met). ATP + L-Selenomethionine + tRNA(Met) <=> AMP + Diphosphate + Selenomethionyl-tRNA(Met) (R04773, EC 6.1.1.10). Catalysed by methionyl-tRNA synthetase: metG (BN1209_0584).
* Guanosine 3'-phosphate <=> Guanosine. Guanosine 3'-phosphate + H2O <=> Guanosine + Orthophosphate (R02148, EC 3.1.3.6). Catalysed by 5'/3'-nucleotidase: surE.
* cis-2-Chloro-4-carboxymethylenebut-2-en-1,4-olide <=> 2-Chloromaleylacetate. cis-2-Chloro-4-carboxymethylenebut-2-en-1,4-olide + H2O <=> 2-Chloromaleylacetate (R05511, EC 3.1.1.45). Catalysed by carboxymethylenebutenolidase: BN1209_0978.
* 4-Fluoromuconolactone <=> 2-Maleylacetate. 4-Fluoromuconolactone + H2O <=> 2-Maleylacetate + Hydrofluoric acid (R08121, EC 3.1.1.45). Catalysed by carboxymethylenebutenolidase: BN1209_0978.
* (S)-2-Aminobutanoate <=> 2-Oxobutanoate. (S)-2-Aminobutanoate + 2-Oxoglutarate <=> 2-Oxobutanoate + L-Glutamate (R10991, EC 2.6.1.42). Catalysed by branched-chain amino acid aminotransferase: ilvE.
* (S)-2-Aminobutanoate <=> gamma-L-Glutamyl-L-2-aminobutyrate. ATP + L-Glutamate + (S)-2-Aminobutanoate <=> ADP + Orthophosphate + gamma-L-Glutamyl-L-2-aminobutyrate (R10993, EC 6.3.2.2). Catalysed by glutamate---cysteine ligase: BN1209_1693.
* gamma-L-Glutamyl-L-2-aminobutyrate <=> Ophthalmate. ATP + gamma-L-Glutamyl-L-2-aminobutyrate + Glycine <=> ADP + Orthophosphate + Ophthalmate (R10994, EC 6.3.2.3). Catalysed by glutathione synthase: gshB.
* H. pylori KDO2-lipid IVA <=> Stearoyl-KDO2-lipid IVA. Octadecanoyl-[acyl-carrier protein] + H. pylori KDO2-lipid IVA <=> Stearoyl-KDO2-lipid IVA + Acyl-carrier protein (R12193, EC 2.3.1.-). Catalysed by Kdo2-lipid IVA lauroyltransferase/acyltransferase: BN1209_1314.
* Acyl-[acyl-carrier protein] <=> Acyl phosphate. Acyl-[acyl-carrier protein] + Orthophosphate <=> Acyl phosphate + Acyl-carrier protein (R12240, EC 2.3.1.274). Catalysed by phosphate acyltransferase: plsX (BN1209_0872).
* Acyl-[acyl-carrier protein] + Malonyl-[acyl-carrier protein] <=> 3-Oxoacyl-[acyl-carrier protein] + CO2 + Acyl-carrier protein (R02768, EC 2.3.1.179, 2.3.1.41). Catalysed by 3-oxoacyl-[acyl-carrier-protein] synthase I: fabB; 3-oxoacyl-[acyl-carrier-protein] synthase II: fabF.

Other genes on the map
* fixN (BN1209_1363): Cytochrome c oxidase subunit 1 homolog, bacteroid [K00404; EC 7.1.1.9]
* ccoO (BN1209_1362): Cytochrome c oxidase, cbb3-type, subunit II [K00405]
* fixP (BN1209_1361): Cbb3-type cytochrome c oxidase subunit FixP [K00406]
* petA (BN1209_0215): Ubiquinol-cytochrome c reductase iron-sulfur subunit [K00411; EC 7.1.1.8]
* petB (BN1209_0216): Cytochrome b [K00412]
* petC (BN1209_0217): Cytochrome c1 [K00413]
* BN1209_0629: Stearoyl-CoA 9-desaturase [K00507; EC 1.14.19.1]
* atpB (BN1209_1770): F0 sector of membrane-bound ATP synthase, subunit a [K02108]
* atpF (BN1209_1768): F0 sector of membrane-bound ATP synthase, subunit b [K02109]
* atpE (BN1209_1769): ATP synthase subunit c [K02110]
* atpA (BN1209_1766): membrane-bound ATP synthase, F1 sector, alpha-subunit [K02111; EC 7.1.2.2, 7.2.2.1]
* atpD (BN1209_1764): membrane-bound ATP synthase, F1 sector, beta-subunit [K02112; EC 7.1.2.2, 7.2.2.1]
* atpH (BN1209_1767): ATP synthase subunit delta [K02113]
* atpC (BN1209_1763): F1 sector of membrane-bound ATP synthase, epsilon subunit [K02114]
* atpG (BN1209_1765): F1 sector of membrane-bound ATP synthase, gamma subunit [K02115]
* waaC (BN1209_1313): ADP-heptose:LPS heptosyl transferase I [K02841; EC 2.4.99.23]
* waaF (BN1209_1300): ADP-heptose:LPS heptosyltransferase II [K02843; EC 2.4.99.24]
* BN1209_1309: putative O-antigen polymerase [K02847; EC 2.4.99.26]
* BN1209_1312: Glycosyl transferase family 9 [K02849; EC 2.4.99.25]
* ftsI (BN1209_1538): transpeptidase involved in septal peptidoglycan synthesis (penicillin-binding protein 3) [K03587; EC 3.4.16.4]
* mtgA (BN1209_1737): Monofunctional biosynthetic peptidoglycan transglycosylase [K03814; EC 2.4.99.28]
* ndh (BN1209_1571): respiratory NADH dehydrogenase 2/cupric reductase [K03885; EC 1.6.5.9]
* mrcA (BN1209_1656): Penicillin-binding protein 1A [Includes: Penicillin-insensitive transglycosylase; Penicillin-sensitive transpeptidase] [K05366; EC 2.4.99.28, 3.4.16.4]
* mrdA (BN1209_1725): transpeptidase involved in peptidoglycan synthesis (penicillin-binding protein 2) [K05515; EC 3.4.16.4]
* dacC (BN1209_1722): D-alanyl-D-alanine carboxypeptidase DacC [K07258; EC 3.4.16.4]
* dacB (BN1209_0304): D-alanyl-D-alanine carboxypeptidase/D-alanyl-D-alanine-endopeptidase [K07259; EC 3.4.16.4, 3.4.21.-]
* cyt (BN1209_0283): Cytochrome c-552 [K08738]
* BN1209_1574: Extracellular solute-binding protein family 3 [K16254]
* BN1209_1572: Cytochrome c class I [K16255]
* BN1209_1573: Cytochrome c, MxaG family [K16255]
* BN1209_0565: conserved exported protein of unknown function [K16256]
* BN1209_0564: von Willebrand factor type A [K16257]
* BN1209_0563: conserved exported protein of unknown function [K16258]
* BN1209_0562: von Willebrand factor, type A [K16259]

Modules complete in this genome
* Valine/isoleucine biosynthesis, pyruvate => valine / 2-oxobutanoate => isoleucine (M00019)
* Shikimate pathway, phosphoenolpyruvate + erythrose-4P => chorismate (M00022)
* Tryptophan biosynthesis, chorismate => tryptophan (M00023)
* Tetrahydrofolate biosynthesis, GTP => THF (M00126)
* Ornithine biosynthesis, glutamate => ornithine (M00028)
* De novo purine biosynthesis, PRPP + glutamine => IMP (M00048)
* Adenine ribonucleotide biosynthesis, IMP => ADP,ATP (M00049)
* Guanine ribonucleotide biosynthesis, IMP => GDP,GTP (M00050)
* Pyrimidine ribonucleotide biosynthesis, UMP => UDP/UTP,CDP/CTP (M00052)
* CMP-KDO biosynthesis, ribulose-5P => CMP-KDO (M00063)
* ADP-LDmanHep biosynthesis, sedoheptulose-7P => ADP-LDmanHep (M00064)
* NADH:quinone oxidoreductase, prokaryotes (M00144)
* Succinate dehydrogenase, prokaryotes (M00149)
* Citrate cycle, first carbon oxidation, oxaloacetate => 2-oxoglutarate (M00010)
* Pentose phosphate pathway (Pentose phosphate cycle) (M00004)
* PRPP biosynthesis, ribose-5P => PRPP (M00005)
* Pentose phosphate pathway, oxidative phase, glucose-6P => ribulose-5P (M00006)
* NAD biosynthesis, aspartate => quinolinate => NAD (M00115)
* Glutathione biosynthesis, glutamate => glutathione (M00118)
* Pentose phosphate pathway, non-oxidative phase, fructose-6P => ribose-5P (M00007)
* Entner-Doudoroff pathway, glucose-6P => glyceraldehyde-3P + pyruvate (M00008)
* Proline biosynthesis, glutamate => proline (M00015)
* Lysine biosynthesis, succinyl-DAP pathway, aspartate => lysine (M00016)
* Threonine biosynthesis, aspartate => homoserine => threonine (M00018)
* Coenzyme A biosynthesis, pantothenate => CoA (M00120)
* Heme biosynthesis, plants and bacteria, glutamate => heme (M00121)
* Biotin biosynthesis, pimeloyl-ACP/CoA => biotin (M00123)
* Lycopene biosynthesis, geranylgeranyl-PP => lycopene (M00097)
* Cytochrome bc1 complex respiratory unit (M00151)
* Isoleucine biosynthesis, threonine => 2-oxobutanoate => isoleucine (M00570)
* Pimeloyl-ACP biosynthesis, BioC-BioH pathway, malonyl-ACP => pimeloyl-ACP (M00572)
* F-type ATPase, prokaryotes and chloroplasts (M00157)
* Pentose phosphate pathway, archaea, fructose-6P => ribose-5P (M00580)
* Leucine biosynthesis, 2-oxoisovalerate => 2-oxoisocaproate (M00432)
* Fatty acid biosynthesis, initiation (M00082)
* Fatty acid biosynthesis, elongation (M00083)
* Pyruvate oxidation, pyruvate => acetyl-CoA (M00307)
* Phosphatidylethanolamine (PE) biosynthesis, PA => PS => PE (M00093)
* Arginine biosynthesis, ornithine => arginine (M00844)
* Siroheme biosynthesis, glutamyl-tRNA => siroheme (M00846)
* Lipoic acid biosynthesis, plants and bacteria, octanoyl-ACP => dihydrolipoyl-E2/H (M00881)
* Molybdenum cofactor biosynthesis, GTP => molybdenum cofactor (M00880)
* UDP-GlcNAc biosynthesis, prokaryotes, Fru-6P => UDP-GlcNAc (M00909)
* UDP-MurNAc biosynthesis, Fru-6P => UDP-MurNAc (M00995)
* GDP-L-Fuc biosynthesis, GDP-Man => GDP-L-Fuc (M01016)
* PreQ1 biosynthesis, GTP => 7-Aminomethyl-7-deazaguanine (M00988)
* UDP-GlcA/GalA biosynthesis, UDP-Glc => UDP-GlcA => UDP-GalA (M00999)
* GDP-D-Rha4N biosynthesis, Fru-6P => GDP-D-Rha4N (M01006)
* UDP-MurNAc biosynthesis, anhMurNAc => UDP-MurNAc (M00996)
* Sulfide oxidation, sulfide => sulfur (M00985)
* GDP-Man biosynthesis, Fru-6P => GDP-Man (M01000)

Related pathways
* Glycolysis / Gluconeogenesis; Citrate cycle (TCA cycle); Pentose phosphate pathway; Pentose and glucuronate interconversions; Fructose and mannose metabolism; Galactose metabolism; Ascorbate and aldarate metabolism; Fatty acid biosynthesis; Ubiquinone and other terpenoid-quinone biosynthesis; Oxidative phosphorylation; Arginine biosynthesis; Purine metabolism; Pyrimidine metabolism; Alanine, aspartate and glutamate metabolism; Glycine, serine and threonine metabolism; Monobactam biosynthesis; Cysteine and methionine metabolism; Valine, leucine and isoleucine degradation; Valine, leucine and isoleucine biosynthesis; Lysine biosynthesis; Lysine degradation; Arginine and proline metabolism; Carbapenem biosynthesis; Histidine metabolism; Tyrosine metabolism; Phenylalanine metabolism; Chlorocyclohexane and chlorobenzene degradation; Benzoate degradation; Fluorobenzoate degradation; Phenylalanine, tyrosine and tryptophan biosynthesis; Novobiocin biosynthesis; beta-Alanine metabolism; Selenocompound metabolism; D-Amino acid metabolism; Glutathione metabolism; Starch and sucrose metabolism; Amino sugar and nucleotide sugar metabolism; Streptomycin biosynthesis; Polyketide sugar unit biosynthesis; Lipopolysaccharide biosynthesis; O-Antigen nucleotide sugar biosynthesis; Exopolysaccharide biosynthesis; Peptidoglycan biosynthesis; Teichoic acid biosynthesis; Glycerolipid metabolism; Inositol phosphate metabolism; Glycerophospholipid metabolism; Pyruvate metabolism; Toluene degradation; Glyoxylate and dicarboxylate metabolism; Nitrotoluene degradation; Propanoate metabolism; Butanoate metabolism; C5-Branched dibasic acid metabolism; One carbon pool by folate; Methane metabolism; Carbon fixation by Calvin cycle; Other carbon fixation pathways; Thiamine metabolism; Riboflavin metabolism; Vitamin B6 metabolism; Nicotinate and nicotinamide metabolism; Pantothenate and CoA biosynthesis; Biotin metabolism; Lipoic acid metabolism; Folate biosynthesis; Atrazine degradation; Porphyrin metabolism; Terpenoid backbone biosynthesis; Carotenoid biosynthesis; Nitrogen metabolism; Sulfur metabolism; Biosynthesis of various plant secondary metabolites; Biosynthesis of unsaturated fatty acids
